Carboxydothermus hydrogenoformans Z-2901 (ModelSEED/ProjectNotebooks): Propanoate metabolism
Organism: Carboxydothermus hydrogenoformans
7 reactions and 6 genes.
The model file names no subsystems; reactions are grouped by the subsystem or pathway that their identifiers have in BiGG, VMH, KEGG or MetaCyc, so a group may be only a fragment of its pathway.

1. Propanoate:CoA ligase (AMP-forming), EC 6.2.1.1, 6.2.1.17
   Propinol adenylate + PPi => H+ + ATP + Propionate  (cytosol)
   Genes: peg_222 or peg_476

2. ATP:acetate phosphotransferase, EC 2.7.2.1, 2.7.2.15
   H+ + ATP + Propionate <=> ADP + Propionyl phosphate  (cytosol)
   Genes: peg_1477

3. acetyl-CoA:phosphate acetyltransferase, EC 2.3.1.-, 2.3.1.222, 2.3.1.8
   H+ + Propionyl-CoA + Phosphate <=> Propionyl phosphate + CoA  (cytosol)
   Genes: peg_1484

4. Propanoate:CoA ligase (ADP-forming), EC 6.2.1.13
   ATP + CoA + Propionate <=> ADP + Propionyl-CoA + Phosphate  (cytosol)
   Genes: peg_222 or peg_476

5. Acetyl-CoA:formate C-acetyltransferase, EC 2.3.1.-, 2.3.1.54
   2-Oxobutyrate + CoA <=> Formate + Propionyl-CoA  (cytosol)
   Genes: GAP

6. Glycerone-phosphate phospho-lyase, EC 4.2.3.3
   Glycerone-phosphate => H+ + 2-Oxopropanal + Phosphate  (cytosol)
   Genes: peg_960

7. Propinol adenylate:CoA ligase (AMP-forming), EC 6.2.1.1, 6.2.1.17
   Propinol adenylate + CoA => AMP + Propionyl-CoA  (cytosol)
   Genes: peg_222 or peg_476